KBase model GCF_000283595.1: Aminobenzoate degradation
Organism: Rickettsia japonica YH
3 reactions.
The model file names no subsystems; reactions are grouped by the subsystem or pathway that their identifiers have in BiGG, VMH, KEGG or MetaCyc, so a group may be only a fragment of its pathway.

1. (S)-2-Hydroxy-2-(4-hydroxyphenyl)acetate:oxygen 1-oxidoreductase, EC 1.1.3.19
   CO2 + H2O2 + p-Hydroxybenzaldehyde => O2 + H+ + (S)-4-Hydroxymandelate  (cytosol)

2. phenol,NADPH:oxogen oxidoreductase (2-hydroxylating), EC 1.14.13.7
   H2O + NADP + Catechol => NADPH + O2 + H+ + Phenol  (cytosol)

3. Anthranilate,NADPH:oxygen oxidoreductase (1,2-hydroxylating, deaminating, decarboxylating), EC 1.14.12.1
   NADP + CO2 + NH3 + Catechol => NADPH + O2 + 3 H+ + Anthranilate  (cytosol)